Cardiolipin Biosynthesis CL(16:0/17:0/i-17:0/25:0) (SMP0664434)

Organism: Rattus norvegicus
Category: Metabolite Pathway / Metabolic
Propagated by homology from SMP0223924

Description:
Cardiolipin (CL) is an important component of the inner mitochondrial membrane where it constitutes about 20% of the total lipid composition. It is essential for the optimal function of numerous enzymes that are involved in mitochondrial energy metabolism (Wikipedia). Cardiolipin biosynthesis occurs mainly in the mitochondria, but there also exists an alternative synthesis route for CDP-diacylglycerol that takes place in the endoplasmic reticulum. This second route may supplement this pathway. All membrane-localized enzymes are coloured dark green in the image. First, dihydroxyacetone phosphate (or glycerone phosphate) from glycolysis is used by the cytosolic enzyme glycerol-3-phosphate dehydrogenase [NAD(+)] to synthesize sn-glycerol 3-phosphate. Second, the mitochondrial outer membrane enzyme glycerol-3-phosphate acyltransferase esterifies an acyl-group to the sn-1 position of sn-glycerol 3-phosphate to form 1-acyl-sn-glycerol 3-phosphate (lysophosphatidic acid or LPA). Third, the enzyme 1-acyl-sn-glycerol-3-phosphate acyltransferase converts LPA into phosphatidic acid (PA or 1,2-diacyl-sn-glycerol 3-phosphate) by esterifying an acyl-group to the sn-2 position of the glycerol backbone. PA is then transferred to the inner mitochondrial membrane to continue cardiolipin synthesis. Fourth, magnesium-dependent phosphatidate cytidylyltransferase catalyzes the conversion of PA into CDP-diacylglycerol. Fifth, CDP-diacylglycerol--glycerol-3-phosphate 3-phosphatidyltransferase synthesizes phosphatidylglycerophosphate (PGP). Sixth, phosphatidylglycerophosphatase and protein-tyrosine phosphatase dephosphorylates PGP to form phosphatidylglycerol (PG). Last, cardiolipin synthase catalyzes the synthesis of cardiolipin by transferring a phosphatidyl group from a second CDP-diacylglycerol to PG. It requires a divalent metal cation cofactor.

References:
PMID 15057822, PMID 22673903, PMID 15489334, PMID 15632090